Cholesterol metabolism in Homo sapiens
Subsystem of A549_ATCC_Zielinski_2017_core (PhysiCelldFBA/dfba_sbml_models), a genome-scale metabolic model of Homo sapiens. It holds 15 reactions and 14 genes.
The model file names no subsystems; reactions are grouped by the subsystem or pathway that their identifiers have in BiGG, VMH, KEGG or MetaCyc, so a group may be only a fragment of its pathway.

- 4,4-dimethylzymosterol + 3 H+ + 3 Nicotinamide adenine dinucleotide phosphate - reduced + 3 O2 => 4-Methylzymosterol intermediate 1 + 4 H2O + 3 Nicotinamide adenine dinucleotide phosphate in the endoplasmic reticulum. C-4 sterol methyl oxidase (4,4-dimethylzymosterol), encoded by MSMO1.
- 4-Methylzymosterol intermediate 1 + Nicotinamide adenine dinucleotide phosphate => 4-Methylzymosterol intermediate 2 + CO2 + H+ + Nicotinamide adenine dinucleotide phosphate - reduced in the endoplasmic reticulum. C-3 sterol dehydrogenase (4-methylzymosterol), encoded by NSDHL.
- 4-Methylzymosterol intermediate 2 + Nicotinamide adenine dinucleotide phosphate + O2 => CO2 + H+ + Nicotinamide adenine dinucleotide phosphate - reduced + zymosterol intermediate 2 in the endoplasmic reticulum. C-4 methyl sterol oxidase, encoded by NSDHL.
- H+ + Nicotinamide adenine dinucleotide phosphate - reduced + zymosterol intermediate 2 => Nicotinamide adenine dinucleotide phosphate + zymosterol in the endoplasmic reticulum. C-3 sterol keto reductase (zymosterol), encoded by HSD17B4.
- zymosterol => Cholesta-7,24-dien-3beta-ol in the endoplasmic reticulum. 3-beta-hydroxysteroid-delta(8),delta(7)-isomerase (EC 5.3.3.5), encoded by EBP.
- Cholesta-7,24-dien-3beta-ol + Flavin adenine dinucleotide reduced + H+ => Flavin adenine dinucleotide oxidized + 5alpha-Cholest-7-en-3beta-ol in the endoplasmic reticulum. 24-dehydrocholesterol reductase [Precursor], encoded by DHCR24.
- H+ + 5alpha-Cholest-7-en-3beta-ol + Nicotinamide adenine dinucleotide phosphate - reduced + O2 => 7-Dehydrocholesterol + 2 H2O + Nicotinamide adenine dinucleotide phosphate in the endoplasmic reticulum. Lathosterol oxidase (EC 1.14.21.6), encoded by SC5D.
- 7-Dehydrocholesterol + H+ + Nicotinamide adenine dinucleotide phosphate - reduced => Cholesterol + Nicotinamide adenine dinucleotide phosphate in the endoplasmic reticulum. 7-dehydrocholesterol reductase (EC 1.3.1.21), encoded by DHCR7.
- R group 1 Coenzyme A homo sapiens + Cholesterol => Coenzyme A + cholesterol ester in the endoplasmic reticulum. sterol O-acyltransferase (acyl-Coenzyme A: cholesterol acyltransferase) 1, encoded by SOAT1.
- Dimethylallyl diphosphate + Isopentenyl diphosphate => Geranyl diphosphate + Diphosphate in the peroxisome. dimethylallyltranstransferase (EC 2.5.1.1), encoded by FDPS.
- Geranyl diphosphate + Isopentenyl diphosphate => Farnesyl diphosphate + Diphosphate in the peroxisome. geranyltranstransferase (EC 2.5.1.10), encoded by FDPS.
- Hydroxymethylglutaryl-CoA => Acetoacetate + Acetyl-CoA in the mitochondrion. hydroxymethylglutaryl-CoA lyase (EC 4.1.3.4), encoded by HMGCL or HMGCLL1.
- 2 H+ + Lanosterol + 3 Nicotinamide adenine dinucleotide phosphate - reduced + 3 O2 => 4,4-dimethylcholesta-8,14,24-trienol + Formate + 4 H2O + 3 Nicotinamide adenine dinucleotide phosphate in the endoplasmic reticulum. cytochrome P450 lanosterol 14-alpha-demethylase, encoded by CYP51A1.
- 2 Farnesyl diphosphate + H+ + Nicotinamide adenine dinucleotide phosphate - reduced => Nicotinamide adenine dinucleotide phosphate + 2 Diphosphate + Squalene in the endoplasmic reticulum. Squalene synthase (EC 2.5.1.21), encoded by FDFT1.
- H+ + Nicotinamide adenine dinucleotide phosphate - reduced + O2 + Squalene => (S)-Squalene-2,3-epoxide + H2O + Nicotinamide adenine dinucleotide phosphate in the endoplasmic reticulum. Squalene epoxidase, endoplasmic reticular (NADP) (EC 1.14.13.132, 1.14.14.17, 1.14.99.7), encoded by SQLE.